phospholipases in Nostoc punctiforme
Subsystem of Nostoc-punctiforme (paromita98/RECONSTRUCTION-OF-GENOME-SCALE-METABOLIC-MODEL), a genome-scale metabolic model of Nostoc punctiforme. It holds 3 reactions and 2 genes.

- H2O + Lecithin <=> Choline + 1,2-diacyl-sn-glycerol 3-phosphate in the cytosol. Phosphatidylcholine phosphatidohydrolase (EC 3.1.4.4), encoded by NC_010628_1_1599819_1601234 or NC_010628_1_351137_349569. KEGG R01310; MetaNetX MNXR106916.
- H2O + H+ + Phosphatidylethanolamine => 1,2-diacyl-sn-glycerol 3-phosphate + Aminoethanol in the cytosol. Phosphatidylethanolamine phosphatidohydrolase (EC 3.1.4.4), encoded by NC_010628_1_1599819_1601234 or NC_010628_1_351137_349569. KEGG R02051; MetaNetX MNXR107288.
- H2O + H+ + Plasmenylethanolamine => Aminoethanol + 2-Acyl-1-(1-alkenyl)-sn-glycero-3-phosphate in the cytosol. rxn07262 (EC 3.1.4.4), encoded by NC_010628_1_1599819_1601234 or NC_010628_1_351137_349569. KEGG R07385; MetaNetX MNXR111042.

Genes: NC_010628_1_1599819_1601234, NC_010628_1_351137_349569